Cardiolipin Biosynthesis CL(17:0/16:1(9Z)/17:0/16:1(9Z)) (SMP0668772)

Organism: Escherichia coli (strain ATCC 8739 / DSM 1576 / Crooks)
Category: Metabolite Pathway / Metabolic

Summary
Phospholipids are membrane components in E. coli. The major phospholipids of E. coli are phosphatidylethanolamine, phosphatidylglycerol, and cardiolipin. All phospholipids contain sn-glycerol-3-phosphate esterified with fatty acids at the sn-1 and sn-2 positions. The reaction starts from a glycerone phosphate (dihydroxyacetone phosphate) produced in glycolysis. The glycerone phosphate is transformed into an sn-glycerol 3-phosphate (glycerol 3 phosphate) by NADPH-driven glycerol-3-phosphate dehydrogenase. sn-Glycerol 3-phosphate is transformed to a 1-acyl-sn-glycerol 3-phosphate (lysophosphatidic acid). This can be achieved by an sn-glycerol-3-phosphate acyltransferase that interacts either with a long-chain acyl-CoA or with an acyl-[acp]. The 1-acyl-sn-glycerol 3-phosphate is transformed into a 1,2-diacyl-sn-glycerol 3-phosphate (phosphatidic acid) through a 1-acylglycerol-3-phosphate O-acyltransferase. This compound is then converted into a CPD-diacylglycerol through a CTP phosphatidate cytididyltransferase. CPD-diacylglycerol can be transformed either into an L-1-phosphatidylserine or an L-1-phosphatidylglycerol-phosphate through a phosphatidylserine synthase or a phosphatidylglycerophosphate synthase, respectively. The L-1-phosphatidylserine transforms into L-1-phosphatidylethanolamine through a phosphatidylserine decarboxylase. On the other hand, L-1-phosphatidylglycerol-phosphate gets transformed into an L-1-phosphatidyl-glycerol through a phosphatidylglycerophosphatase. These 2 products combine to produce a cardiolipin and an ethanolamine. The L-1 phosphatidyl-glycerol can also interact with cardiolipin synthase resulting in a glycerol and a cardiolipin.

References
PMID 8041620, PMID 9278503, PMID 16738553, PMID 10074094, PMID 6251087, PMID 6997313, PMID 1557036, PMID 2995358, PMID 2002065, PMID 9205837, PMID 3042771, PMID 7610040, PMID 3003065, PMID 8195097, PMID 9097040, PMID 2846511, PMID 8940025